One subsystem of iLF82_1304 (pascalaldo/bigg_models_data), a genome-scale metabolic model of an organism or community that the file does not name: 9 reactions and 10 genes.

1. Glycolaldehyde dehydrogenase, EC 1.2.1.21
   H2O + NAD+ + Glycolaldehyde -> NADH + 2 H+ + Glycolate  (cytosol)
   Genes: LF82_0064

2. Aminomethyltransferase, EC 2.1.2.10
   5-Formyltetrahydrofolate + H+ -> H2O + 5,10-Methenyltetrahydrofolate  (cytosol)
   Genes: LF82_3168

3. methenyltetrahydrofolate cyclohydrolase, EC 1.5.1.15, 3.5.4.9
   H2O + 5,10-Methenyltetrahydrofolate <-> 10-Formyltetrahydrofolate + H+  (cytosol)
   Genes: LF82_0724

4. formyltetrahydrofolate deformylase, EC 3.5.1.10
   H2O + 10-Formyltetrahydrofolate -> Formate + H+ + 5,6,7,8-Tetrahydrofolate  (cytosol)
   Genes: LF82_1786

5. formate-tetrahydrofolate ligase, EC 6.3.4.3
   ATP + Formate + 5,6,7,8-Tetrahydrofolate -> 10-Formyltetrahydrofolate + Phosphate + ADP  (cytosol)

6. Glycine Cleavage System, EC 1.4.4.2, 1.8.1.4, 2.1.2.10
   NAD+ + Glycine + 5,6,7,8-Tetrahydrofolate -> CO2 + Ammonium + 5,10-Methylenetetrahydrofolate + NADH  (cytosol)
   Genes: LF82_0819 and LF82_0820 and LF82_0822 and LF82_1218

7. methylenetetrahydrofolate dehydrogenase (NADP), EC 1.5.1.5
   5,10-Methylenetetrahydrofolate + NADP+ <-> NADPH + 5,10-Methenyltetrahydrofolate  (cytosol)
   Genes: LF82_0724

8. Tetrahydrofolate aminomethyltransferase, EC 2.1.2.10
   H2O + 5,10-Methenyltetrahydrofolate -> 5-Formyltetrahydrofolate + H+  (cytosol)
   Genes: LF82_0891

9. 5,10-methylenetetrahydrofolate reductase (NADH), EC 1.5.1.20
   2 H+ + 5,10-Methylenetetrahydrofolate + NADH -> NAD+ + 5-Methyltetrahydrofolate  (cytosol)
   Genes: LF82_1321

Subsystem: Folate Metabolism